A KEGG organism pathway
Organism: Clavispora lusitaniae ATCC 42720 (Eukaryotes > Fungi > Ascomycetes > Pichiomycetes)
Projected from a reference pathway through KEGG orthologs, so not all of it need apply to this organism.

Genes:
- CLUG_01460: hypothetical protein [K03469; EC 3.1.26.4]
- CLUG_00788: hypothetical protein [K07466]
- CLUG_02129: hypothetical protein [K04802]
- CLUG_00760: hypothetical protein [K10742; EC 5.6.2.3, 3.1.-.-]
- CLUG_05576: hypothetical protein [K04799; EC 3.1.-.-]
- CLUG_01350: hypothetical protein [K10747; EC 6.5.1.1, 6.5.1.6, 6.5.1.7]
- CLUG_05504: hypothetical protein [K02320; EC 2.7.7.7]
- CLUG_02580: hypothetical protein [K02321]
- CLUG_04894: hypothetical protein [K02684; EC 2.7.7.102]
- CLUG_00368: hypothetical protein [K02685]
- CLUG_03181: hypothetical protein [K02327; EC 2.7.7.7]
- CLUG_03182: similar to DNA polymerase III [K02327; EC 2.7.7.7]
- CLUG_01803: hypothetical protein [K02328]
- CLUG_05545: hypothetical protein [K03504]
- CLUG_00744: hypothetical protein [K02324; EC 2.7.7.7]
- CLUG_00743: hypothetical protein [K02324; EC 2.7.7.7]
- CLUG_00766: hypothetical protein [K02325; EC 2.7.7.7]
- CLUG_00333: hypothetical protein [K02326; EC 2.7.7.7]
- CLUG_00107: hypothetical protein [K03506; EC 2.7.7.7]
- CLUG_05647: hypothetical protein [K02540; EC 5.6.2.3]
- CLUG_04113: hypothetical protein [K02541; EC 5.6.2.3]
- CLUG_03029: hypothetical protein [K02212; EC 5.6.2.3]
- CLUG_01630: hypothetical protein [K02209; EC 5.6.2.3]
- CLUG_03764: hypothetical protein [K02542; EC 5.6.2.3]
- CLUG_04163: hypothetical protein [K02210; EC 5.6.2.3]
- CLUG_05823: hypothetical protein [K10739]
- CLUG_00558: hypothetical protein [K10740]
- CLUG_01075: hypothetical protein [K10754]
- CLUG_03464: hypothetical protein [K10755]
- CLUG_05714: hypothetical protein [K10755]
- CLUG_04376: hypothetical protein [K10756]
- CLUG_01172: hypothetical protein [K10756]
- CLUG_02865: hypothetical protein [K10743; EC 3.1.26.4]
- CLUG_00536: hypothetical protein [K10744]
- CLUG_00812: hypothetical protein [K10745]

This pathway is DNA replication - Clavispora lusitaniae ATCC 42720.
KEGG pathway clu03030
Class: Genetic Information Processing > Replication and repair

A complex network of interacting proteins and enzymes is required for DNA replication. Generally, DNA replication follows a multistep enzymatic pathway. At the DNA replication fork, a DNA helicase (DnaB or MCM complex) precedes the DNA synthetic machinery and unwinds the duplex parental DNA in cooperation with the SSB or RPA. On the leading strand, replication occurs continuously in a 5 to 3 direction, whereas on the lagging strand, DNA replication occurs discontinuously by synthesis and joining of short Okazaki fragments. In prokaryotes, the leading strand replication apparatus consists of a DNA polymerase (pol III core), a sliding clamp (beta), and a clamp loader (gamma delta complex). The DNA primase (DnaG) is needed to form RNA primers. Normally, during replication of the lagging-strand DNA template, an RNA primer is removed either by an RNase H or by the 5 to 3 exonuclease activity of DNA pol I, and the DNA ligase joins the Okazaki fragments. In eukaryotes, three DNA polymerases (alpha, delta, and epsilon) have been identified. DNA primase forms a permanent complex with DNA polymerase alpha. PCNA and RFC function as a clamp and a clamp loader. FEN 1 and RNase H1 remove the RNA from the Okazaki fragments and DNA ligase I joins the DNA.
